Tryptophan metabolism in Paraprevotella xylaniphila YIT 11841
Subsystem of AGORA 1.03 Paraprevotella xylaniphila YIT 11841, a genome-scale metabolic model of Paraprevotella xylaniphila YIT 11841. It holds 9 reactions and 8 genes.

reaction | equation | compartment | EC | gene rule | PMID
anthranilate synthase | chorismate + L-glutamine → anthranilate + L-glutamate(1-) + proton + pyruvate | cytosol | 4.1.3.27 | 762982.3.peg.22 or 762982.3.peg.23 | -
anthranilate phosphoribosyltransferase | anthranilate + 5-Phospho-alpha-D-ribose 1-diphosphate → Diphosphate + N-(5-Phospho-D-ribosyl)anthranilate | cytosol | 2.4.2.18 | 762982.3.peg.28 | -
phosphoribosylanthranilate isomerase | N-(5-Phospho-D-ribosyl)anthranilate ⇌ 1-(2-Carboxyphenylamino)-1-deoxy-D-ribulose 5-phosphate | cytosol | 5.3.1.24 | 762982.3.peg.30 | -
indole-3-glycerol-phosphate synthase | 1-(2-Carboxyphenylamino)-1-deoxy-D-ribulose 5-phosphate + proton → C-(3-Indolyl)-glycerol 3-phosphate + carbon dioxide + Water | cytosol | 4.1.1.48 | 762982.3.peg.29 | -
tryptophan synthase (indoleglycerol phosphate) | C-(3-Indolyl)-glycerol 3-phosphate + L-serine → Glyceraldehyde 3-phosphate + Water + L-tryptophan | cytosol | 4.2.1.20 | 762982.3.peg.21 or 762982.3.peg.31 | -
tryptophan transaminase | 2-Oxoglutarate + L-tryptophan ⇌ L-glutamate(1-) + Indolepyruvate | cytosol | 2.6.1.27 | 762982.3.peg.405 | -
tryptophan synthase (indoleglycerol phosphate) | C-(3-Indolyl)-glycerol 3-phosphate → Glyceraldehyde 3-phosphate + Indole | cytosol | 4.1.2.8, 4.2.1.20 | 762982.3.peg.21 or 762982.3.peg.31 | -
tryptophan synthase (indole) | Indole + L-serine → Water + L-tryptophan | cytosol | 4.2.1.122, 4.2.1.20 | 762982.3.peg.21 or 762982.3.peg.31 | -
anthranilate synthase 2 | chorismate + Ammonium → anthranilate + Water + proton + pyruvate | cytosol | 4.1.3.27 | 762982.3.peg.22 or 762982.3.peg.23 | -

Genes: 762982.3.peg.28, 762982.3.peg.22, 762982.3.peg.23, 762982.3.peg.29, 762982.3.peg.30, 762982.3.peg.21, 762982.3.peg.31, 762982.3.peg.405